Glycerophospholipid metabolism - Acinetobacter baumannii 1656-2
KEGG pathway abx00564
Organism: Acinetobacter baumannii 1656-2 (Prokaryotes > Bacteria > other Gammaproteobacteria > Acinetobacter)
The steps and any description are KEGG's general ones. This genome's genes are matched to them by orthology.
Class: Metabolism > Lipid metabolism

Phosphatidylethanolamine (PE) biosynthesis, PA => PS => PE (module M00093, complete in this genome)
(1) Phosphatidate => CDP-diacylglycerol. CTP + Phosphatidate <=> Diphosphate + CDP-diacylglycerol (R01799, EC 2.7.7.41). Catalysed by phosphatidate cytidylyltransferase: ABK1_2559.
(2) CDP-diacylglycerol => Phosphatidylserine. CDP-diacylglycerol + L-Serine <=> CMP + Phosphatidylserine (R01800, EC 2.7.8.8). Catalysed by CDP-diacylglycerol---serine O-phosphatidyltransferase: ABK1_3267.
(3) Phosphatidylserine => Phosphatidylethanolamine. Phosphatidylserine <=> Phosphatidylethanolamine + CO2 (R02055, EC 4.1.1.65). Catalysed by phosphatidylserine decarboxylase: ABK1_3631.

Further reactions
1,2-Diacyl-sn-glycerol => Phosphatidate. ATP + 1,2-Diacyl-sn-glycerol <=> ADP + Phosphatidate (R02240, EC 2.7.1.107). Catalysed by diacylglycerol kinase (ATP): ABK1_2961.
Phosphatidylcholine => Choline phosphate + 1,2-Diacyl-sn-glycerol. Phosphatidylcholine + H2O <=> 1,2-Diacyl-sn-glycerol + Choline phosphate (R01312, EC 3.1.4.3). Catalysed by phospholipase C: ABK1_1487, ABK1_0075.
Phosphatidylcholine => 1-Acyl-sn-glycero-3-phosphocholine. Phosphatidylcholine + H2O <=> 1-Acyl-sn-glycero-3-phosphocholine + Fatty acid (R01315, EC 3.1.1.4). Catalysed by phospholipase A1/A2: ABK1_2497.
Phosphatidylcholine => 2-Acyl-sn-glycero-3-phosphocholine. Phosphatidylcholine + H2O <=> 2-Acyl-sn-glycero-3-phosphocholine + Fatty acid (R01316, EC 3.1.1.32). Catalysed by phospholipase A1/A2: ABK1_2497.
sn-Glycero-3-phosphocholine => sn-Glycerol 3-phosphate + Choline. sn-Glycero-3-phosphocholine + H2O <=> Choline + sn-Glycerol 3-phosphate (R01030, EC 3.1.4.46). Catalysed by glycerophosphoryl diester phosphodiesterase: ABK1_3180, ABK1_2959.
sn-Glycerol 3-phosphate <=> Glycerone phosphate. sn-Glycerol 3-phosphate + NAD+ <=> Glycerone phosphate + NADH + H+ (R00842, EC 1.1.1.94). Catalysed by glycerol-3-phosphate dehydrogenase (NAD(P)+): ABK1_1229.
sn-Glycerol 3-phosphate <=> Glycerone phosphate. sn-Glycerol 3-phosphate + NADP+ <=> Glycerone phosphate + NADPH + H+ (R00844, EC 1.1.1.94). Catalysed by glycerol-3-phosphate dehydrogenase (NAD(P)+): ABK1_1229.
sn-Glycerol 3-phosphate <=> Glycerone phosphate. sn-Glycerol 3-phosphate + FAD <=> Glycerone phosphate + FADH2 (R00848, EC 1.1.5.3). Catalysed by glycerol-3-phosphate dehydrogenase: ABK1_2968.
sn-Glycerol 3-phosphate => 1-Acyl-sn-glycerol 3-phosphate. sn-Glycerol 3-phosphate + Acyl-CoA <=> 1-Acyl-sn-glycerol 3-phosphate + CoA (R00851, EC 2.3.1.15). Catalysed by glycerol-3-phosphate O-acyltransferase: ABK1_3339.
Phosphatidylserine => 2-Acyl-sn-glycero-3-phosphoserine. Phosphatidylserine + H2O <=> 2-Acyl-sn-glycero-3-phosphoserine + Fatty acid (R04034, EC 3.1.1.32). Catalysed by phospholipase A1/A2: ABK1_2497.
Phosphatidylethanolamine => Ethanolamine phosphate + 1,2-Diacyl-sn-glycerol. Phosphatidylethanolamine + H2O <=> 1,2-Diacyl-sn-glycerol + Ethanolamine phosphate (R02052, EC 3.1.4.3). Catalysed by phospholipase C: ABK1_1487, ABK1_0075.
Ethanolamine <=> Acetaldehyde. Ethanolamine <=> Acetaldehyde + Ammonia (R00749, EC 4.3.1.7). Catalysed by ethanolamine ammonia-lyase large subunit: ABK1_1434; ethanolamine ammonia-lyase small subunit: ABK1_1433.
Phosphatidylethanolamine => 1-Acyl-sn-glycero-3-phosphoethanolamine. Phosphatidylethanolamine + H2O <=> 1-Acyl-sn-glycero-3-phosphoethanolamine + Fatty acid (R02053, EC 3.1.1.4). Catalysed by phospholipase A1/A2: ABK1_2497.
sn-Glycero-3-phosphoethanolamine => Ethanolamine + sn-Glycerol 3-phosphate. sn-Glycero-3-phosphoethanolamine + H2O <=> Ethanolamine + sn-Glycerol 3-phosphate (R01470, EC 3.1.4.46). Catalysed by glycerophosphoryl diester phosphodiesterase: ABK1_3180, ABK1_2959.
Phosphatidylethanolamine => 2-Acyl-sn-glycero-3-phosphoethanolamine. Phosphatidylethanolamine + H2O <=> 2-Acyl-sn-glycero-3-phosphoethanolamine + Fatty acid (R02054, EC 3.1.1.32). Catalysed by phospholipase A1/A2: ABK1_2497.
CDP-diacylglycerol => Phosphatidylglycerophosphate. CDP-diacylglycerol + sn-Glycerol 3-phosphate <=> CMP + Phosphatidylglycerophosphate (R01801, EC 2.7.8.5). Catalysed by CDP-diacylglycerol---glycerol-3-phosphate 3-phosphatidyltransferase: ABK1_0355.
Phosphatidylglycerophosphate => Phosphatidylglycerol. Phosphatidylglycerophosphate + H2O <=> Phosphatidylglycerol + Orthophosphate (R02029, EC 3.1.3.27). Catalysed by phosphatidylglycerophosphatase A: ABK1_3646; phosphatidylglycerophosphatase B: ABK1_3037.
Phosphatidylglycerol => 1,2-Diacyl-sn-glycerol + 1,2-Diacyl-sn-glycerol. Phosphatidylglycerol + H2O <=> 1,2-Diacyl-sn-glycerol + sn-Glycerol 3-phosphate (R02027, EC 3.1.4.3). Catalysed by phospholipase C: ABK1_1487, ABK1_0075.
Phosphatidylglycerol => Cardiolipin. Phosphatidylglycerol + Phosphatidylethanolamine <=> Cardiolipin + Ethanolamine (R11062, EC 2.7.8.-). Catalysed by cardiolipin synthase C: ABK1_3242, ABK1_2262.

Modules complete in this genome
Phosphatidylethanolamine (PE) biosynthesis, PA => PS => PE (M00093)
